Pathway: Galactose metabolism - Mycoplasmoides pneumoniae M129-B7
KEGG pathway mpb00052
Organism: Mycoplasmoides pneumoniae M129-B7 (Prokaryotes > Bacteria > Mycoplasmatota > Mycoplasmoides)
The steps and any description are KEGG's general ones. This genome's genes are matched to them by orthology.
Class: Metabolism > Carbohydrate metabolism

## UDP-Galf biosynthesis, UDP-Glc => UDP-Galf (module M01004, complete in this genome)
1) UDP-glucose <=> UDP-alpha-D-galactose (R00291, EC 5.1.3.2). Catalysed by UDP-glucose 4-epimerase: C985_0255.
2) UDP-alpha-D-galactose <=> UDP-alpha-D-galactofuranose (R00505, EC 5.4.99.9). Catalysed by UDP-galactopyranose mutase: C985_0277.

## Further reactions
D-Tagatose 6-phosphate <=> D-Tagatose 1,6-bisphosphate. D-Tagatose 6-phosphate + ATP <=> D-Tagatose 1,6-bisphosphate + ADP (R03236, EC 2.7.1.11). Catalysed by 6-phosphofructokinase 1: C985_0300.
D-Tagatose 6-phosphate <=> D-Tagatose 1,6-bisphosphate. CTP + D-Tagatose 6-phosphate <=> CDP + D-Tagatose 1,6-bisphosphate (R03237, EC 2.7.1.11). Catalysed by 6-phosphofructokinase 1: C985_0300.
D-Tagatose 6-phosphate <=> D-Tagatose 1,6-bisphosphate. UTP + D-Tagatose 6-phosphate <=> UDP + D-Tagatose 1,6-bisphosphate (R03238, EC 2.7.1.11). Catalysed by 6-phosphofructokinase 1: C985_0300.
D-Tagatose 6-phosphate <=> D-Tagatose 1,6-bisphosphate. ITP + D-Tagatose 6-phosphate <=> IDP + D-Tagatose 1,6-bisphosphate (R03239, EC 2.7.1.11). Catalysed by 6-phosphofructokinase 1: C985_0300.
D-Glucose 1-phosphate <=> UDP-glucose. UTP + D-Glucose 1-phosphate <=> Diphosphate + UDP-glucose (R00289, EC 2.7.7.9). Catalysed by UTP--glucose-1-phosphate uridylyltransferase: C985_0670.

## Modules complete in this genome
UDP-Galf biosynthesis, UDP-Glc => UDP-Galf (M01004)
